1247414.3 (emmamglass/Bacterial_Pathogens_GENRE_Database): Pyrimidine metabolism
Organism: Neisseria gonorrhoeae NG-k51.05
50 reactions and 64 genes.
The model file names no subsystems; reactions are grouped by the subsystem or pathway that their identifiers have in BiGG, VMH, KEGG or MetaCyc, so a group may be only a fragment of its pathway.
The model names genes by KEGG entries, such as dto:TOL2_C34870. These are probably homologs, not this organism's own genes.

- PPi → UTP in the cytosol. UTP:RNA uridylyltransferase (EC 2.7.7.48, 2.7.7.52, 2.7.7.6), encoded by dto:TOL2_C34870 or ngk:NGK_2421 or nme:NMB1660 or ngo:NGO1818 or ngk:NGK_2420 or coo:CCU_27490.
- ATP + UDP ⇌ ADP + UTP in the cytosol. ATP:UDP phosphotransferase (EC 2.7.4.6), encoded by ngo:NGO0597.
- H2O + ATP + L-Glutamine + UTP → ADP + Phosphate + L-Glutamate + CTP + 2 H+ in the cytosol. CTP synthase (EC 6.3.4.2), encoded by ngo:NGO1212.
- CDP + ATP ⇌ ADP + CTP in the cytosol. ATP:CDP phosphotransferase (EC 2.7.4.6), encoded by ngo:NGO0597.
- H2O + CTP + H+ ⇌ NH3 + UTP in the cytosol. CTP aminohydrolase (EC 3.5.4.13), encoded by ngo:NGO0421.
- ATP + NH3 + UTP → ADP + Phosphate + CTP + 2 H+ in the cytosol. Utp:Ammonia Ligase (Adp-Forming) (EC 6.3.4.2), encoded by ngo:NGO1212.
- PPi → CTP in the cytosol. Ctp:Rna Cytidylyltransferase (Dna-Directed) (EC 2.7.7.48, 2.7.7.6), encoded by dto:TOL2_C34870 or ngk:NGK_2421 or nme:NMB1660 or ngo:NGO1818 or ngk:NGK_2420 or coo:CCU_27490.
- 2'-Deoxy-5-hydroxymethylcytidine-5'-diphosphate + ATP ⇌ 2'-Deoxy-5-hydroxymethylcytidine-5'-triphosphate + ADP in the cytosol. Atp:2'-Deoxy-5-Hydroxymethylcytidine-5'-Diphosphate Phosphotransferase (EC 2.7.4.6), encoded by ngo:NGO0597.
- PPi → dCTP in the cytosol. Deoxycytidine Triphosphate:Dna Deoxynucleotidyltransferase (Dna-Directed) (EC 2.7.7.7), encoded by cts:Ctha_0031 or ngk:NGK_0284 or wvi:Weevi_0757 or ngk:NGK_1135 or aci:ACIAD1137 or mesp:C1M53_11155 or nmp:NMBB_1102 or ngk:NGK_0430 or ngk:NGK_0504 or ngo:NGO0002 or ngk:NGK_0767 or ngo:NGO2103 or nmx:NMA510612_0503 or dau:Daud_0562 or ngk:NGK_0823 or ngk:NGK_0113.
- dCDP + ATP ⇌ dCTP + ADP in the cytosol. Dcdp Phosphotransferase (EC 2.7.4.6), encoded by ngo:NGO0597.
- H2O + H+ + dCTP ⇌ NH3 + dUTP in the cytosol. Dctp Deaminase (EC 3.5.4.13), encoded by ngo:NGO0421.
- dUDP + ATP ⇌ dUTP + ADP in the cytosol. Dudp Phosphotransferase (EC 2.7.4.6), encoded by ngo:NGO0597.
- H2O + dUTP → PPi + 2 H+ + dUMP in the cytosol. Dutp Pyrophosphatase (EC 3.6.1.19, 3.6.1.23), encoded by gct:GC56T3_0826 or ngk:NGK_0356 or ngk:NGK_0631.
- dUMP + H2O → Deoxyuridine + Phosphate in the cytosol. 5'-Nucleotidase (Dump) (EC 3.1.3.5), encoded by ncz:NCTC10294_01471 or ngk:NGK_0724 or pib:BBD41_29180 or hip:CGSHiEE_04680 or vpn:A21D_00711.
- ATP + H+ + dUMP ⇌ ADP + dUDP in the cytosol. ATP:dUMP phosphotransferase (EC 2.7.4.4, 2.7.4.9), encoded by rpne:NCTC8284_00259 or ngo:NGO0239.
- UDP + trdrd ⇌ H2O + dUDP + trdox in the cytosol. 2'-Deoxyuridine 5'-diphosphate:oxidized-thioredoxin (EC 1.17.4.1), encoded by nmi:NMO_1131 or ngk:NGK_1302.
- NADPH + H+ + trdox ⇌ NADP + trdrd in the cytosol. Thioredoxin Reductase (Nadph) (EC 1.6.4.5, 1.8.1.9), encoded by myv:G155_13275 or sali:L593_11230 or git:C6V83_10585 or ipo:Ilyop_2474 or ngo:NGO0580.
- CDP + trdrd ⇌ H2O + dCDP + trdox in the cytosol. 2'-Deoxycytidine diphosphate:oxidized-thioredoxin 2'-oxidoreductase (EC 1.17.4.1), encoded by nmi:NMO_1131 or ngk:NGK_1302.
- ATP + H+ + dCMP ⇌ ADP + dCDP in the cytosol. Cytidylate Kinase (EC 2.7.4.14, 2.7.4.25), encoded by ngo:NGO0605.
- 5-10-Methylenetetrahydrofolate + dUMP → dTMP + Dihydrofolate in the cytosol. 5,10-Methylenetetrahydrofolate:dUMP C-methyltransferase (EC 2.1.1.45), encoded by ngk:NGK_1590.
- dTMP + H2O → Thymidine + Phosphate in the cytosol. 5'-nucleotidase (dTMP) (EC 3.1.3.35, 3.1.3.5), encoded by ncz:NCTC10294_01471 or ngk:NGK_0724 or pib:BBD41_29180 or hip:CGSHiEE_04680 or vpn:A21D_00711.
- ATP + H+ + dTMP ⇌ ADP + dTDP in the cytosol. Thymidylate Kinase (EC 2.7.4.12, 2.7.4.13, 2.7.4.9), encoded by rpne:NCTC8284_00259 or ngo:NGO0239.
- dTDP + ATP ⇌ TTP + ADP in the cytosol. Dtdp Phosphotransferase (EC 2.7.4.6), encoded by ngo:NGO0597.
- PPi → TTP in the cytosol. Deoxythymidine Triphosphate:Dna Deoxynucleotidyltransferase (Dna-Directed) (EC 2.7.7.7), encoded by cts:Ctha_0031 or ngk:NGK_0284 or wvi:Weevi_0757 or ngk:NGK_1135 or aci:ACIAD1137 or mesp:C1M53_11155 or nmp:NMBB_1102 or ngk:NGK_0430 or ngk:NGK_0504 or ngo:NGO0002 or ngk:NGK_0767 or ngo:NGO2103 or nmx:NMA510612_0503 or dau:Daud_0562 or ngk:NGK_0823 or ngk:NGK_0113.
- H2O + 2 ATP + L-Glutamine + H2CO3 → 2 ADP + Phosphate + L-Glutamate + 2 H+ + Carbamoylphosphate in the cytosol. CARBPSYN-RXN (EC 6.3.5.5), encoded by ngo:NGO0048 or ngo:NGO0053 or haxi:HAALTHF_04080n.
- L-Aspartate + Carbamoylphosphate → Phosphate + H+ + N-Carbamoyl-L-aspartate in the cytosol. ASPCARBTRANS-RXN (EC 2.1.3.2), encoded by ngk:NGK_2390 or smag:AN936_04810 or ngo:NGO1876.
- N-Carbamoyl-L-aspartate + H+ ⇌ S-Dihydroorotate + H2O in the cytosol. Dihydroorotase (EC 3.5.2.3), encoded by ngk:NGK_0392.
- Chinone + S-Dihydroorotate ⇌ Orotate + Quinol in the cytosol. (S)-dihydroorotate:quinone oxidoreductase (EC 1.3.5.2), encoded by ngk:NGK_2521.
- NAD + S-Dihydroorotate ⇌ NADH + H+ + Orotate in the cytosol. (S)-Dihydroorotate:Nad+ Oxidoreductase (EC 1.3.1.14, 1.3.3.2), encoded by barb:AOA66_1659.
- Orotidylic acid + PPi + H+ ⇌ PRPP + Orotate in the cytosol. OPRT (EC 2.4.2.10), encoded by ngk:NGK_0037.
- Uracil + PRPP → PPi + H+ + UMP in the cytosol. UMP diphosphorylase (EC 2.4.2.9), encoded by ngo:NGO0353.
- UMP + H2O → Uridine + Phosphate in the cytosol. Rxnqt-4150 (EC 3.1.3.5), encoded by ncz:NCTC10294_01471 or ngk:NGK_0724 or pib:BBD41_29180 or hip:CGSHiEE_04680 or vpn:A21D_00711.
- ATP + H+ + UMP ⇌ ADP + UDP in the cytosol. Ump Kinase (EC 2.7.4.14, 2.7.4.22, 2.7.4.4), encoded by ngo:NGO1973 or ngo:NGO0605.
- 5-Methylcytosine + H2O + H+ ⇌ Thymine + NH3 in the cytosol. 5-Methylcytosine aminohydrolase (EC 3.5.4.1), encoded by nma:NMA1129.
- Dihydrothymine + NAD ⇌ NADH + H+ + Thymine in the cytosol. 5,6-Dihydrothymine:NAD+ oxidoreductase (EC 1.3.1.1), encoded by cpor:BED41_04860.
- dCMP + H2O → Deoxycytidine + Phosphate in the cytosol. 5'-Nucleotidase (Dcmp) (EC 3.1.3.-, 3.1.3.5), encoded by ncz:NCTC10294_01471 or ngk:NGK_0724 or pib:BBD41_29180 or hip:CGSHiEE_04680 or vpn:A21D_00711.
- CMP + H2O → Cytidine + Phosphate in the cytosol. Cytidine-5'-Monophosphate Phosphohydrolase (EC 3.1.3.5, 3.1.3.91), encoded by ncz:NCTC10294_01471 or ngk:NGK_0724 or pib:BBD41_29180 or hip:CGSHiEE_04680 or vpn:A21D_00711.
- Hydrouracil + NAD ⇌ NADH + H+ + Uracil in the cytosol. 5,6-Dihydrouracil:NAD+ oxidoreductase (EC 1.3.1.1), encoded by cpor:BED41_04860.
- Phosphate → UDP in the cytosol. Polyribonucleotide:Phosphate Uridylyltransferase (EC 2.7.7.8), encoded by caqa:MICH65_0286 or ngo:NGO0335.
- Phosphate → CDP in the cytosol. Polyribonucleotide:Phosphate Cytidylyltransferase (EC 2.7.7.8), encoded by caqa:MICH65_0286 or ngo:NGO0335.
- ATP + CMP + H+ ⇌ ADP + CDP in the cytosol. Cytidylate Kinase (EC 2.7.4.14, 2.7.4.25), encoded by ngo:NGO0605.
- H2O + CMP ⇌ Cytosine + alpha-D-Ribose 5-phosphate in the cytosol. Cytidine-5'-Monophosphate Phosphoribohydrolase (EC 3.2.2.10), encoded by awd:AWOD_I_0577.
- Cytosine + H2O + H+ → Uracil + NH3 in the cytosol. Cytosine aminohydrolase (EC 3.5.4.1), encoded by nma:NMA1129.
- 2',3'-Cyclic UMP + H2O ⇌ 3'-UMP + H+ in the cytosol. 2',3'-Cyclic UMP 3'-nucleotidohydrolase (EC 3.1.4.16), encoded by vpn:A21D_00711.
- H2O + 3'-UMP → Phosphate + Uridine in the cytosol. 3'-nucleotidase (3'-UMP) (EC 3.1.3.6), encoded by vpn:A21D_00711.
- 2',3'-Cyclic CMP + H2O ⇌ 3'-CMP + H+ in the cytosol. 2',3'-Cyclic CMP 3'-nucleotidohydrolase (EC 3.1.4.16), encoded by vpn:A21D_00711.
- H2O + 3'-CMP → Phosphate + Cytidine in the cytosol. 3'-nucleotidase (3'-cMP) (EC 3.1.3.6), encoded by vpn:A21D_00711.
- (2Z)-3-aminoprop-2-enoate → (2Z)-3-aminoprop-2-eneperoxoic acid in the cytosol. R09982, encoded by rpx:Rpdx1_4362.
- Hydracrylic acid + NADP ⇌ 3-Oxopropanoate + NADPH + H+ in the cytosol. 3-Hydroxypropionate:Nadp+ Oxidoreductase (EC 1.1.1.-, 1.1.1.298), encoded by ngk:NGK_0689.
- H+ + Orotidylic acid → CO2 + UMP in the cytosol. ODCase (EC 4.1.1.23), encoded by ngo:NGO0401.

Genes: dto:TOL2_C34870, ngk:NGK_2421, nme:NMB1660, ngo:NGO1818, ngk:NGK_2420, coo:CCU_27490, ngo:NGO0597, ngk:NGK_0392, cts:Ctha_0031, ngk:NGK_0284, wvi:Weevi_0757, ngk:NGK_1135, aci:ACIAD1137, mesp:C1M53_11155, nmp:NMBB_1102, ngk:NGK_0430, ngk:NGK_0504, ngo:NGO0002, ngk:NGK_0767, ngo:NGO2103, nmx:NMA510612_0503, dau:Daud_0562, ngk:NGK_0823, ngk:NGK_0113, ngk:NGK_2521, ngo:NGO0048, ngo:NGO0053, haxi:HAALTHF_04080n, nma:NMA1129, ncz:NCTC10294_01471, ngk:NGK_0724, pib:BBD41_29180, hip:CGSHiEE_04680, vpn:A21D_00711, cpor:BED41_04860, barb:AOA66_1659, caqa:MICH65_0286, ngo:NGO0335, myv:G155_13275, sali:L593_11230, git:C6V83_10585, ipo:Ilyop_2474, ngo:NGO0580, ngk:NGK_0037, gct:GC56T3_0826, ngk:NGK_0356, ngk:NGK_0631, rpne:NCTC8284_00259, ngo:NGO0239, ngk:NGK_2390, smag:AN936_04810, ngo:NGO1876, ngo:NGO1973, ngo:NGO0605, awd:AWOD_I_0577, ngo:NGO0353, ngo:NGO1212, rpx:Rpdx1_4362, nmi:NMO_1131, ngk:NGK_1302, ngo:NGO0421, ngk:NGK_1590, ngk:NGK_0689, ngo:NGO0401